One subsystem of Listeria_monocytogenes_Finland_1988 (opencobra/cobratoolbox), a genome-scale metabolic model of Listeria monocytogenes: 30 reactions and 38 genes.

- H2O + Salicin 6-phosphate => 2-(Hydroxymethyl)phenol + D-Glucose 6-phosphate in the cytosol. 6-phospho-beta-glucosidase (EC 3.2.1.86), encoded by 393127.9.peg.745 or 393127.9.peg.287 or 393127.9.peg.333 or 393127.9.peg.929 or 393127.9.peg.19 or 393127.9.peg.539 or 393127.9.peg.524 or 393127.9.peg.276 or 393127.9.peg.2735 or 393127.9.peg.2745.
- D-Glucose 6-phosphate <=> beta-D-glucose 6-phosphate in the cytosol. alpha-D-Glucose 6-phosphate ketol-isomerase (EC 5.1.3.15, 5.3.1.9), encoded by 393127.9.peg.2331.
- beta-D-glucose 6-phosphate <=> D-Fructose 6-phosphate in the cytosol. beta-D-Glucose 6-phosphate ketol-isomerase (EC 5.3.1.9), encoded by 393127.9.peg.2331.
- ATP + D-Fructose 6-phosphate => H+ + ADP + D-Fructose 1,6-bisphosphate in the cytosol. phosphofructokinase (EC 2.7.1.11), encoded by 393127.9.peg.1580.
- D-Fructose 1,6-bisphosphate <=> Dihydroxyacetone phosphate + Glyceraldehyde 3-phosphate in the cytosol. fructose-bisphosphate aldolase (EC 4.1.2.13), encoded by 393127.9.peg.2156 or 393127.9.peg.2525.
- Dihydroxyacetone phosphate <=> Glyceraldehyde 3-phosphate in the cytosol. triose-phosphate isomerase (EC 5.3.1.1), encoded by 393127.9.peg.2418 or 393127.9.peg.360.
- phosphate + NAD+ + Glyceraldehyde 3-phosphate <=> H+ + NADH + 3-Phospho-D-glyceroyl phosphate in the cytosol. glyceraldehyde-3-phosphate dehydrogenase (EC 1.2.1.12, 1.2.1.59), encoded by 393127.9.peg.2420.
- ATP + 3-Phospho-D-glycerate <=> ADP + 3-Phospho-D-glyceroyl phosphate in the cytosol. phosphoglycerate kinase (EC 2.7.2.3), encoded by 393127.9.peg.2419.
- H2O + D-Fructose 1,6-bisphosphate => phosphate + D-Fructose 6-phosphate in the cytosol. fructose-bisphosphatase (EC 3.1.3.11), encoded by 393127.9.peg.839.
- D-Glucose 6-phosphate <=> D-Fructose 6-phosphate in the cytosol. glucose-6-phosphate isomerase (EC 5.3.1.9), encoded by 393127.9.peg.2331.
- beta D-Glucose 1-phosphate <=> beta-D-glucose 6-phosphate in the cytosol. phosphoglucomutase, encoded by 393127.9.peg.2794.
- D-Glucose 1-phosphate <=> D-Glucose 6-phosphate in the cytosol. phosphoglucomutase (EC 5.4.2.2, 5.4.2.5, 5.4.2.8), no gene assigned.
- H2O + Salicin 6-phosphate => 2-(Hydroxymethyl)phenol + beta-D-glucose 6-phosphate in the cytosol. Salicin 6 phosphate glucohydrolase, encoded by 393127.9.peg.745 or 393127.9.peg.287 or 393127.9.peg.333 or 393127.9.peg.929 or 393127.9.peg.19 or 393127.9.peg.539 or 393127.9.peg.524 or 393127.9.peg.276 or 393127.9.peg.2735 or 393127.9.peg.2745.
- H2O + Arbutin 6-phosphate => D-Glucose 6-phosphate + Hydroquinone in the cytosol. Arbutin 6-phosphate glucohydrolase (EC 3.2.1.86), encoded by 393127.9.peg.745 or 393127.9.peg.287 or 393127.9.peg.333 or 393127.9.peg.929 or 393127.9.peg.19 or 393127.9.peg.539 or 393127.9.peg.524 or 393127.9.peg.276 or 393127.9.peg.2735 or 393127.9.peg.2745.
- H2O + Arbutin 6-phosphate => beta-D-glucose 6-phosphate + Hydroquinone in the cytosol. Arbutin 6-phosphate glucohydrolase, encoded by 393127.9.peg.745 or 393127.9.peg.287 or 393127.9.peg.333 or 393127.9.peg.929 or 393127.9.peg.19 or 393127.9.peg.539 or 393127.9.peg.524 or 393127.9.peg.276 or 393127.9.peg.2735 or 393127.9.peg.2745.
- NAD+ + ethanol <=> H+ + acetaldehyde + NADH in the cytosol. alcohol dehydrogenase (ethanol) (EC 1.1.1.1, 1.1.1.71), encoded by 393127.9.peg.1168 or 393127.9.peg.778 or 393127.9.peg.1645.
- H2O + 6-Phospho-beta-D-glucosyl-(1,4)-D-glucose => D-Glucose 6-phosphate + D-glucose in the cytosol. 6-phospho-beta-glucosidase, encoded by 393127.9.peg.745 or 393127.9.peg.287 or 393127.9.peg.333 or 393127.9.peg.929 or 393127.9.peg.19 or 393127.9.peg.539 or 393127.9.peg.524 or 393127.9.peg.276 or 393127.9.peg.2735 or 393127.9.peg.2745.
- beta D-glucose <=> D-glucose in the cytosol. aldose 1-epimerase (glucose), reversible, encoded by 393127.9.peg.2439.
- ATP + D-glucose => H+ + D-Glucose 6-phosphate + ADP in the cytosol. hexokinase (D-glucose:ATP) (EC 2.7.1.1, 2.7.1.2), encoded by 393127.9.peg.1345.
- D-Glycerate 2-phosphate <=> H2O + Phosphoenolpyruvate in the cytosol. enolase (EC 4.2.1.11), encoded by 393127.9.peg.2416.
- H+ + Phosphoenolpyruvate + ADP => ATP + pyruvate in the cytosol. pyruvate kinase (EC 2.7.1.40), encoded by 393127.9.peg.1579.
- NAD+ + (S)-lactate <=> H+ + NADH + pyruvate in the cytosol. L-lactate dehydrogenase (EC 1.1.1.27), encoded by 393127.9.peg.1680 or 393127.9.peg.221 or 393127.9.peg.1543.
- H+ + pyruvate + lipoamide => CO2 + S-Acetyldihydrolipoamide in the cytosol. pyruvate dehydrogenase (lipoamide) (EC 1.2.4.1), no gene assigned.
- CoA + S-Acetyldihydrolipoamide <=> dihydrolipoamide + Acetyl-CoA in the cytosol. pyruvate dehydrogenase (dihydrolipoamide) reversible (EC 2.3.1.12, 2.3.1.168), encoded by 393127.9.peg.1069.
- dihydrolipoamide + NAD+ => H+ + NADH + lipoamide in the cytosol. pyruvate dehydrogenase (dihydrolipoamide dehydrogenase), encoded by 393127.9.peg.1377 or 393127.9.peg.1070.
- phosphate + ATP + pyruvate => H+ + AMP + Diphosphate + Phosphoenolpyruvate in the cytosol. Pyruvate,phosphate dikinase. (EC 2.7.9.1), encoded by 393127.9.peg.1885.
- ATP + D-Fructose 1-phosphate => H+ + ADP + D-Fructose 1,6-bisphosphate in the cytosol. fructose-1-phosphate kinase (EC 2.7.1.56), encoded by 393127.9.peg.2117 or 393127.9.peg.2300.
- ATP + beta D-glucose => H+ + beta-D-glucose 6-phosphate + ADP in the cytosol. ATPD-glucose 6-phosphotransferase, encoded by 393127.9.peg.1345.
- ATP + D-Tagatose 6-phosphate => H+ + ADP + D-Tagatose 1,6-biphosphate in the cytosol. Phosphofructokinase (EC 2.7.1.11, 2.7.1.144, 2.7.1.56), encoded by 393127.9.peg.1580 or (393127.9.peg.2117 and (393127.9.peg.2300 or 393127.9.peg.2117)).
- D-Glycerate 2-phosphate <=> 3-Phospho-D-glycerate in the cytosol. phosphoglycerate mutase (EC 5.4.2.1, 5.4.2.11, 5.4.2.12), encoded by 393127.9.peg.2417 or 393127.9.peg.2230.

Subsystem: Glycolysis/gluconeogenesis